One subsystem of Staphylococcus_aureus_subsp._aureus_N315_SEED_model (yw595/SEED), a genome-scale metabolic model of Staphylococcus aureus subsp. aureus N315: 5 reactions and 3 genes.
The model file names no subsystems; reactions are grouped by the subsystem or pathway that their identifiers have in BiGG, VMH, KEGG or MetaCyc, so a group may be only a fragment of its pathway.

1. 5,6,7,8-Tetrahydrofolate:NADP+ oxidoreductase, EC 1.5.1.3
   NADP + Tetrahydrofolate ⇌ NADPH + H+ + Dihydrofolate  (cytosol)
   Genes: peg.1302

2. Formate:tetrahydrofolate ligase (ADP-forming), EC 3.5.4.9
   ATP + Formate + Tetrahydrofolate ⇌ ADP + Phosphate + 10-Formyltetrahydrofolate  (cytosol)
   Genes: peg.943

3. 5,10-Methenyltetrahydrofolate 5-hydrolase(decyclizing), EC 6.3.4.3
   H2O + 5-10-Methenyltetrahydrofolate ⇌ H+ + 10-Formyltetrahydrofolate  (cytosol)
   Genes: peg.1604

4. 5-methyltetrahydrofolate:NAD+ oxidoreductase, EC 1.5.1.20
   NAD + 5-Methyltetrahydrofolate ⇌ NADH + H+ + 5-10-Methylenetetrahydrofolate  (cytosol)
   Genes: unknown gene

5. 5,10-methylenetetrahydrofolate:NADP+ oxidoreductase, EC 1.5.1.5
   NADP + 5-10-Methylenetetrahydrofolate ⇌ NADPH + 5-10-Methenyltetrahydrofolate  (cytosol)
   Genes: peg.943

Subsystem: One carbon pool by folate